L-tyrosine degradation IV (to 4-methylphenol) in an organism or community that the file does not name
Subsystem of GCA_001314995.1 (dienerlab/2026_strain_course), a genome-scale metabolic model of an organism or community that the file does not name. It holds 12 reactions and 3 genes.

reaction | equation | compartment | EC | gene rule | PMID
rxn11208_c0: methionine aminotransferase | L-Tyrosine + 4-methylthio 2-oxobutyrate ⇌ L-Methionine + p-hydroxyphenylpyruvate | cytosol | 2.6.1.1, 2.6.1.57, 2.6.1.5, 2.6.1.27 | CP012938_1_2358 or CP012938_1_3763 or CP012938_1_896 | -
rxn05108_c0: 2-keto-4-methylthiobutyrate transamination | L-Glutamate + 4-methylthio 2-oxobutyrate ⇌ 2-Oxoglutarate + L-Methionine | cytosol | 2.6.1.1, 2.6.1.57, 2.6.1.27 | CP012938_1_2358 or CP012938_1_3763 or CP012938_1_896 | -
rxn00260_c0: L-Aspartate:2-oxoglutarate aminotransferase | 2-Oxoglutarate + L-Aspartate ⇌ L-Glutamate + Oxaloacetate | cytosol | 2.6.1.1, 2.6.1.57, 2.6.1.27 | CP012938_1_2358 or CP012938_1_3763 or CP012938_1_896 | -
rxn00483_c0: L-Tryptophan:2-oxoglutarate aminotransferase | 2-Oxoglutarate + L-Tryptophan ⇌ L-Glutamate + Indolepyruvate | cytosol | 2.6.1.1, 2.6.1.57, 2.6.1.27 | CP012938_1_2358 or CP012938_1_3763 or CP012938_1_896 | -
rxn00493_c0: L-Phenylalanine:2-oxoglutarate aminotransferase | 2-Oxoglutarate + L-Phenylalanine ⇌ L-Glutamate + Phenylpyruvate | cytosol | 2.6.1.1, 2.6.1.57, 2.6.1.27 | CP012938_1_2358 or CP012938_1_3763 or CP012938_1_896 | -
rxn00527_c0: L-Tyrosine:2-oxoglutarate aminotransferase | 2-Oxoglutarate + L-Tyrosine ⇌ L-Glutamate + p-hydroxyphenylpyruvate | cytosol | 2.6.1.1, 2.6.1.57, 2.6.1.27 | CP012938_1_2358 or CP012938_1_3763 or CP012938_1_896 | -
rxn00647_c0: L-Cysteine:2-oxoglutarate aminotransferase | 2-Oxoglutarate + L-Cysteine ⇌ L-Glutamate + Mercaptopyruvate | cytosol | 2.6.1.1, 2.6.1.57, 2.6.1.27 | CP012938_1_2358 or CP012938_1_3763 or CP012938_1_896 | -
rxn01757_c0: L-Cysteate:2-oxoglutarate aminotransferase | 2-Oxoglutarate + L-Cysteate ⇌ L-Glutamate + 3-Sulfopyruvate | cytosol | 2.6.1.1, 2.6.1.57, 2.6.1.27 | CP012938_1_2358 or CP012938_1_3763 or CP012938_1_896 | -
rxn01906_c0: 3-Sulfino-L-alanine:2-oxoglutarate aminotransferase | 2-Oxoglutarate + 3-Sulfinoalanine ⇌ L-Glutamate + 3-Sulfinopyruvate | cytosol | 2.6.1.1, 2.6.1.57, 2.6.1.27 | CP012938_1_2358 or CP012938_1_3763 or CP012938_1_896 | -
rxn01947_c0: 5-Hydroxy-L-tryptophan:2-oxoglutarate aminotransferase | 2-Oxoglutarate + 5-Hydroxy-L-tryptophan ⇌ L-Glutamate + 5-Hydroxyindolepyruvate | cytosol | 2.6.1.1, 2.6.1.57, 2.6.1.27 | CP012938_1_2358 or CP012938_1_3763 or CP012938_1_896 | -
rxn15507_c0: L-erythro-4-Hydroxyglutamate:2-oxoglutarate aminotransferase | 2-Oxoglutarate + (2S,4R)-2-amino-4-hydroxypentanedioate ⇌ L-Glutamate + (2R)-2-hydroxy-4-oxopentanedioate | cytosol | 2.6.1.1, 2.6.1.57, 2.6.1.27 | CP012938_1_2358 or CP012938_1_3763 or CP012938_1_896 | -
rxn01270_c0: L-arogenate:2-oxoglutarate aminotransferase | Oxaloacetate + Pretyrosine ⇌ L-Aspartate + Prephenate | cytosol | 2.6.1.1, 2.6.1.57, 2.6.1.27 | CP012938_1_2358 or CP012938_1_3763 or CP012938_1_896 | -